2-amino-3-carboxymuconate semialdehyde degradation to 2-hydroxypentadienoate in an organism or community that the file does not name
Subsystem of Mada85 (Talon-Jost/SynCom), a genome-scale metabolic model of an organism or community that the file does not name. It holds 3 reactions and 6 genes.

reaction | equation | compartment | EC | gene rule | PMID
rxn03003_c0: 2-Amino-3-carboxymuconate semialdehyde carboxy-lyase | 2 H+ + 2-Amino-3-carboxymuconate semialdehyde -> CO2 + 2-Aminomuconate semialdehyde | cytosol | 4.1.1.45 | gnl_DSMZ_unitig_0_quiver_consensus_1123264_1122452 | -
rxn02744_c0: 2-Aminomuconate semialdehyde:NAD+ 6-oxidoreductase | H2O + NAD + 2-Aminomuconate semialdehyde <-> 3 H+ + NADH + o-Aminomuconate | cytosol | 1.2.1.32 | gnl_DSMZ_unitig_0_quiver_consensus_1029160_1030590 or gnl_DSMZ_unitig_0_quiver_consensus_1041515_1042930 or gnl_DSMZ_unitig_0_quiver_consensus_1611197_1609722 or gnl_DSMZ_unitig_0_quiver_consensus_2972428_2973930 or gnl_DSMZ_unitig_0_quiver_consensus_3159363_3157924 | -
rxn03654_c0: 2-hydroxy-5-methyl-cis,cis-muconic semialdehyde:NAD+ 6-oxidoreductase | H2O + NAD + 2-Hydroxy-5-methyl-cis,cis-muconic semialdehyde <-> 2 H+ + NADH + 2-Hydroxy-5-methyl-cis,cis-muconate | cytosol | 1.2.1.32 | gnl_DSMZ_unitig_0_quiver_consensus_1029160_1030590 or gnl_DSMZ_unitig_0_quiver_consensus_1041515_1042930 or gnl_DSMZ_unitig_0_quiver_consensus_1611197_1609722 or gnl_DSMZ_unitig_0_quiver_consensus_2972428_2973930 or gnl_DSMZ_unitig_0_quiver_consensus_3159363_3157924 | -